One subsystem of 1095769.4 (emmamglass/ProbioticsAndWomensHealth), a genome-scale metabolic model of Noviherbaspirillum massiliense JC206: 14 reactions and 13 genes.
The model file names no subsystems; reactions are grouped by the subsystem or pathway that their identifiers have in BiGG, VMH, KEGG or MetaCyc, so a group may be only a fragment of its pathway.
The model names genes by KEGG entries, such as nok:FAY22_14850. These are probably homologs, not this organism's own genes.

1. 5-Formyltetrahydrofolate Cyclo-Ligase, EC 6.3.3.2
   5-Formyltetrahydrofolate + ATP → 5-10-Methenyltetrahydrofolate + ADP + Phosphate  (cytosol)
   Genes: nok:FAY22_14850

2. N2-Formyl-N1-(5-phospho-D-ribosyl)glycinamide formyltransferase, EC 2.1.2.2
   2 H+ + Tetrahydrofolate + N-Formyl-GAR ⇌ GAR + H2O + 5-10-Methenyltetrahydrofolate  (cytosol)
   Genes: hrb:Hrubri_0984 or nok:FAY22_06500

3. Methenyltetrahydrofolate Cyclohydrolase, EC 3.5.4.9
   H+ + 10-Formyltetrahydrofolate ⇌ H2O + 5-10-Methenyltetrahydrofolate  (cytosol)
   Genes: nok:FAY22_11995

4. Methylenetetrahydrofolate Dehydrogenase (Nadp+), EC 1.5.1.5
   NADPH + 5-10-Methenyltetrahydrofolate ⇌ NADP + 5-10-Methylenetetrahydrofolate  (cytosol)
   Genes: nok:FAY22_11995

5. 5-Methyltetrahydrofolate:Nad+ Oxidoreductase, EC 1.5.1.20
   NADH + H+ + 5-10-Methylenetetrahydrofolate ⇌ NAD + 5-Methyltetrahydrofolate  (cytosol)
   Genes: nok:FAY22_14855

6. 5,10-methylenetetrahydrofolate reductase (FADH)-(NADP), EC 1.5.1.20
   NADPH + H+ + 5-10-Methylenetetrahydrofolate ⇌ NADP + 5-Methyltetrahydrofolate  (cytosol)
   Genes: nok:FAY22_14855

7. RXN-6321, EC 2.1.2.10
   H+ + 5-Formyltetrahydrofolate → H2O + 5-10-Methenyltetrahydrofolate  (cytosol)
   Genes: nmv:NITMOv2_0944

8. 10-Formyltetrahydrofolate:L-methionyl-tRNA N-formyltransferase, EC 2.1.2.9
   10-Formyltetrahydrofolate + L-Methionyl-tRNA ⇌ N-Formylmethionyl-tRNA + H+ + Tetrahydrofolate  (cytosol)
   Genes: fmr:Fuma_05598 or nok:FAY22_05320 or bbgw:UT28_C0001G0808 or nok:FAY22_15520 or thep:DYI95_004580

9. 5,6,7,8-Tetrahydrofolate:Nadp+ Oxidoreductase, EC 1.5.1.3
   Folate + 2 NADPH + 2 H+ ⇌ 2 NADP + Tetrahydrofolate  (cytosol)
   Genes: nok:FAY22_04720 or this:HZT40_08735

10. 5,6,7,8-tetrahydrofolate:NADP+ oxidoreductase, EC 1.5.1.3
   NADP + Tetrahydrofolate ⇌ NADPH + H+ + Dihydrofolate  (cytosol)
   Genes: nok:FAY22_04720 or this:HZT40_08735

11. Dihydrofolate:NAD+ oxidoreductase, EC 1.5.1.3
   Dihydrofolate + NAD ⇌ NADH + H+ + Folate  (cytosol)
   Genes: nok:FAY22_04720 or this:HZT40_08735

12. 5,6,7,8-Tetrahydrofolate:NAD+ oxidoreductase, EC 1.5.1.3
   2 NAD + Tetrahydrofolate ⇌ 2 NADH + 2 H+ + Folate  (cytosol)
   Genes: nok:FAY22_04720 or this:HZT40_08735

13. Dihydrofolate:NADP+ oxidoreductase, EC 1.5.1.3
   NADP + Dihydrofolate ⇌ NADPH + H+ + Folate  (cytosol)
   Genes: nok:FAY22_04720 or this:HZT40_08735

14. 5,6,7,8-Tetrahydrofolate:NAD+ oxidoreductase, EC 1.5.1.3
   NADH + H+ + Dihydrofolate ⇌ NAD + Tetrahydrofolate  (cytosol)
   Genes: nok:FAY22_04720 or this:HZT40_08735

Subsystem: One carbon pool by folate